Sphingolipid metabolism in Enterococcus faecium EnGen0375
Subsystem of AGORA2 Enterococcus faecium EnGen0375, a genome-scale metabolic model of Enterococcus faecium EnGen0375, version 2.01. It holds 6 reactions and 9 genes.

1. N-Acetyl-D-galactosaminyl-(N-acetylneuraminyl)-D-galactosyl-D-glucosylceramide Hydrolase (AGAGGCERH)
   N-Acetyl-D-galactosaminyl-1,4-beta-N-acetylneuraminyl-2,3-alpha-D- galactosyl-1,4-beta-D-glucosylceramide + H2O <-> N-acetylneuraminate + GA2  (cytosol)
   Genes: WP_002296776.1 or I575_RS12705 or WP_002287583.1 or I575_RS05810 or I575_RS13645 or I575_RS16415 or I575_RS16245

2. (N-Acetylneuraminyl)-D-galactosyl-D-glucosylceramide hydrolase (DGALGCH)
   beta-D-Galactosyl-1,4-beta-D-glucosylceramide + N-acetylneuraminate <-> alpha-N-acetylneuraminosyl-(2->3)-beta-D-galactosyl-(1->4)-beta-D-glucosylceramide(1-) + H2O  (cytosol)
   Genes: WP_002296776.1 or I575_RS12705 or WP_002287583.1 or I575_RS13645 or I575_RS16415 or I575_RS05810 or I575_RS16245

3. beta-D-Galactosyl-1,4-beta-D-glucosylceramide galactohydrolase (BGBGCGH)
   beta-D-Galactosyl-1,4-beta-D-glucosylceramide + H2O <-> D-Galactose + D-glucosyl-N-acylsphingosine  (cytosol)
   Genes: E6A31_RS07475

4. beta-D-Galactosyl-1,4-beta-D-glucosylceramide galactohydrolase (BGSLGCGH)
   beta-D-Galactosyl-1,4-beta-D-glucosylceramide + H2O <-> beta D-Galactose + D-glucosyl-N-acylsphingosine  (cytosol)
   Genes: E6A31_RS07475

5. Sialidase, Cytosol (Neu2) (NEU21)
   N-acetylneuraminosyl-D-galactosyl-N-acetyl-D-galactosaminyl-(N-acetylneuraminosyl)-D-galactosyl-D-glucosylceramide dianion + H2O -> N-acetylneuraminate + ganglioside GM1  (cytosol)
   Genes: WP_002296776.1 or WP_002287583.1 or I575_RS12705 or I575_RS05810 or I575_RS16415 or I575_RS13645 or I575_RS16245

6. Serine C-Palmitoyltransferase (SERPT), EC 2.3.1.50
   H+ + Palmitoyl-CoA (n-C16:0CoA) + L-serine -> (2S)-1-hydroxy-3-oxooctadecan-2-aminium + CO2 + CoA  (cytosol)
   Genes: pflB
   KEGG R01281; MetaNetX MNXR104347

Genes: WP_002296776.1, I575_RS12705, WP_002287583.1, I575_RS05810, I575_RS13645, I575_RS16415, I575_RS16245, E6A31_RS07475, pflB